Pathway: Fatty acid metabolism - Streptomyces californicus
KEGG pathway scal01212
Organism: Streptomyces californicus (Prokaryotes > Bacteria > Actinomycetota > Streptomyces)
Projected from a reference pathway through KEGG orthologs, so not all of it need apply to this organism.
Only part of this genome's gene assignments is listed here.
Class: Pathway map

## Fatty acid biosynthesis, elongation (module M00083, complete in this genome)
1. Acetyl-[acyl-carrier protein] + Malonyl-[acyl-carrier protein] => Acetoacetyl-[acp]. Acetyl-[acyl-carrier protein] + Malonyl-[acyl-carrier protein] <=> Acetoacetyl-[acp] + CO2 + Acyl-carrier protein (R04355, EC 2.3.1.179). Catalysed by 3-oxoacyl-[acyl-carrier-protein] synthase II: I6J39_01575, fabF (I6J39_09325), I6J39_30055, I6J39_30615, I6J39_30625, I6J39_30640, I6J39_30645.
2. Acetoacetyl-[acp] => (3R)-3-Hydroxybutanoyl-[acyl-carrier protein]. (3R)-3-Hydroxybutanoyl-[acyl-carrier protein] + NADP+ <=> Acetoacetyl-[acp] + NADPH + H+ (R04533, EC 1.1.1.100). Catalysed by 3-oxoacyl-[acyl-carrier protein] reductase: fabG (I6J39_03630), fabG (I6J39_06250), I6J39_06345, I6J39_07170, I6J39_09865, I6J39_09870, I6J39_14050, I6J39_14320, I6J39_27115, I6J39_29435, I6J39_29715, I6J39_30035, fabG (I6J39_30695).
3. (3R)-3-Hydroxybutanoyl-[acyl-carrier protein] => But-2-enoyl-[acyl-carrier protein]. (3R)-3-Hydroxybutanoyl-[acyl-carrier protein] <=> But-2-enoyl-[acyl-carrier protein] + H2O (R04428, EC 4.2.1.59). Catalysed by 3-hydroxyacyl-[acyl-carrier-protein] dehydratase: I6J39_30685, I6J39_30690.
4. But-2-enoyl-[acyl-carrier protein] => Butyryl-[acp]. Butyryl-[acp] + NADP+ <=> But-2-enoyl-[acyl-carrier protein] + NADPH + H+ (R04430, EC 1.3.1.104). Catalysed by enoyl-[acyl-carrier protein] reductase III: I6J39_30650.
5. Butyryl-[acp] + Malonyl-[acyl-carrier protein] => 3-Oxohexanoyl-[acp]. Butyryl-[acp] + Malonyl-[acyl-carrier protein] <=> 3-Oxohexanoyl-[acp] + CO2 + Acyl-carrier protein (R04952, EC 2.3.1.179). Catalysed by 3-oxoacyl-[acyl-carrier-protein] synthase II: I6J39_01575, fabF, I6J39_30055, I6J39_30615, I6J39_30625, I6J39_30640, I6J39_30645.
6. 3-Oxohexanoyl-[acp] => (3R)-3-Hydroxyhexanoyl-[acyl-carrier protein]. (3R)-3-Hydroxyhexanoyl-[acyl-carrier protein] + NADP+ <=> 3-Oxohexanoyl-[acp] + NADPH + H+ (R04953, EC 1.1.1.100). Catalysed by 3-oxoacyl-[acyl-carrier protein] reductase: fabG, I6J39_06345, I6J39_07170, I6J39_09865, I6J39_09870, I6J39_14050, I6J39_14320, I6J39_27115, I6J39_29435, I6J39_29715, I6J39_30035.
7. (3R)-3-Hydroxyhexanoyl-[acyl-carrier protein] => trans-Hex-2-enoyl-[acp]. (3R)-3-Hydroxyhexanoyl-[acyl-carrier protein] <=> trans-Hex-2-enoyl-[acp] + H2O (R04954, EC 4.2.1.59). Catalysed by 3-hydroxyacyl-[acyl-carrier-protein] dehydratase: I6J39_30685, I6J39_30690.
8. trans-Hex-2-enoyl-[acp] => Hexanoyl-[acp]. Hexanoyl-[acp] + NADP+ <=> trans-Hex-2-enoyl-[acp] + NADPH + H+ (R04956, EC 1.3.1.104). Catalysed by enoyl-[acyl-carrier protein] reductase III: I6J39_30650.
9. Hexanoyl-[acp] + Malonyl-[acyl-carrier protein] => 3-Oxooctanoyl-[acp]. Hexanoyl-[acp] + Malonyl-[acyl-carrier protein] <=> 3-Oxooctanoyl-[acp] + CO2 + Acyl-carrier protein (R04957, EC 2.3.1.179). Catalysed by 3-oxoacyl-[acyl-carrier-protein] synthase II: I6J39_01575, fabF, I6J39_30055, I6J39_30615, I6J39_30625, I6J39_30640, I6J39_30645.
10. 3-Oxooctanoyl-[acp] => (3R)-3-Hydroxyoctanoyl-[acyl-carrier protein]. (3R)-3-Hydroxyoctanoyl-[acyl-carrier protein] + NADP+ <=> 3-Oxooctanoyl-[acp] + NADPH + H+ (R04536, EC 1.1.1.100). Catalysed by 3-oxoacyl-[acyl-carrier protein] reductase: fabG, I6J39_06345, I6J39_07170, I6J39_09865, I6J39_09870, I6J39_14050, I6J39_14320, I6J39_27115, I6J39_29435, I6J39_29715, I6J39_30035.
11. (3R)-3-Hydroxyoctanoyl-[acyl-carrier protein] => trans-Oct-2-enoyl-[acp]. (3R)-3-Hydroxyoctanoyl-[acyl-carrier protein] <=> trans-Oct-2-enoyl-[acp] + H2O (R04537, EC 4.2.1.59). Catalysed by 3-hydroxyacyl-[acyl-carrier-protein] dehydratase: I6J39_30685, I6J39_30690.
12. trans-Oct-2-enoyl-[acp] => Octanoyl-[acp]. Octanoyl-[acp] + NADP+ <=> trans-Oct-2-enoyl-[acp] + NADPH + H+ (R04959, EC 1.3.1.104). Catalysed by enoyl-[acyl-carrier protein] reductase III: I6J39_30650.
13. Octanoyl-[acp] + Malonyl-[acyl-carrier protein] => 3-Oxodecanoyl-[acp]. Octanoyl-[acp] + Malonyl-[acyl-carrier protein] <=> 3-Oxodecanoyl-[acp] + CO2 + Acyl-carrier protein (R04960, EC 2.3.1.179). Catalysed by 3-oxoacyl-[acyl-carrier-protein] synthase II: I6J39_01575, fabF, I6J39_30055, I6J39_30615, I6J39_30625, I6J39_30640, I6J39_30645.
14. 3-Oxodecanoyl-[acp] => (3R)-3-Hydroxydecanoyl-[acyl-carrier protein]. (3R)-3-Hydroxydecanoyl-[acyl-carrier protein] + NADP+ <=> 3-Oxodecanoyl-[acp] + NADPH (R04534, EC 1.1.1.100). Catalysed by 3-oxoacyl-[acyl-carrier protein] reductase: fabG, I6J39_06345, I6J39_07170, I6J39_09865, I6J39_09870, I6J39_14050, I6J39_14320, I6J39_27115, I6J39_29435, I6J39_29715, I6J39_30035.
15. (3R)-3-Hydroxydecanoyl-[acyl-carrier protein] => trans-Dec-2-enoyl-[acp]. (3R)-3-Hydroxydecanoyl-[acyl-carrier protein] <=> trans-Dec-2-enoyl-[acp] + H2O (R04535, EC 4.2.1.59). Catalysed by 3-hydroxyacyl-[acyl-carrier-protein] dehydratase: I6J39_30685, I6J39_30690.
16. trans-Dec-2-enoyl-[acp] => Decanoyl-[acp]. Decanoyl-[acp] + NADP+ <=> trans-Dec-2-enoyl-[acp] + NADPH + H+ (R04962, EC 1.3.1.104). Catalysed by enoyl-[acyl-carrier protein] reductase III: I6J39_30650.
17. Decanoyl-[acp] + Malonyl-[acyl-carrier protein] => 3-Oxododecanoyl-[acp]. Decanoyl-[acp] + Malonyl-[acyl-carrier protein] <=> 3-Oxododecanoyl-[acp] + CO2 + Acyl-carrier protein (R04963, EC 2.3.1.179). Catalysed by 3-oxoacyl-[acyl-carrier-protein] synthase II: I6J39_01575, fabF, I6J39_30055, I6J39_30615, I6J39_30625, I6J39_30640, I6J39_30645.
18. 3-Oxododecanoyl-[acp] => (3R)-3-Hydroxydodecanoyl-[acyl-carrier protein]. (3R)-3-Hydroxydodecanoyl-[acyl-carrier protein] + NADP+ <=> 3-Oxododecanoyl-[acp] + NADPH + H+ (R04964, EC 1.1.1.100). Catalysed by 3-oxoacyl-[acyl-carrier protein] reductase: fabG, I6J39_06345, I6J39_07170, I6J39_09865, I6J39_09870, I6J39_14050, I6J39_14320, I6J39_27115, I6J39_29435, I6J39_29715, I6J39_30035.
19. (3R)-3-Hydroxydodecanoyl-[acyl-carrier protein] => trans-Dodec-2-enoyl-[acp]. (3R)-3-Hydroxydodecanoyl-[acyl-carrier protein] <=> trans-Dodec-2-enoyl-[acp] + H2O (R04965, EC 4.2.1.59). Catalysed by 3-hydroxyacyl-[acyl-carrier-protein] dehydratase: I6J39_30685, I6J39_30690.
20. trans-Dodec-2-enoyl-[acp] => Dodecanoyl-[acyl-carrier protein]. Dodecanoyl-[acyl-carrier protein] + NADP+ <=> trans-Dodec-2-enoyl-[acp] + NADPH + H+ (R04725, EC 1.3.1.104). Catalysed by enoyl-[acyl-carrier protein] reductase III: I6J39_30650.
21. Dodecanoyl-[acyl-carrier protein] + Malonyl-[acyl-carrier protein] => 3-Oxotetradecanoyl-[acp]. Dodecanoyl-[acyl-carrier protein] + Malonyl-[acyl-carrier protein] <=> 3-Oxotetradecanoyl-[acp] + CO2 + Acyl-carrier protein (R04726, EC 2.3.1.179). Catalysed by 3-oxoacyl-[acyl-carrier-protein] synthase II: I6J39_01575, fabF, I6J39_30055, I6J39_30615, I6J39_30625, I6J39_30640, I6J39_30645.
22. 3-Oxotetradecanoyl-[acp] => (3R)-3-Hydroxytetradecanoyl-[acyl-carrier protein]. (3R)-3-Hydroxytetradecanoyl-[acyl-carrier protein] + NADP+ <=> 3-Oxotetradecanoyl-[acp] + NADPH + H+ (R04566, EC 1.1.1.100). Catalysed by 3-oxoacyl-[acyl-carrier protein] reductase: fabG, I6J39_06345, I6J39_07170, I6J39_09865, I6J39_09870, I6J39_14050, I6J39_14320, I6J39_27115, I6J39_29435, I6J39_29715, I6J39_30035.
23. (3R)-3-Hydroxytetradecanoyl-[acyl-carrier protein] => trans-Tetradec-2-enoyl-[acp]. (3R)-3-Hydroxytetradecanoyl-[acyl-carrier protein] <=> trans-Tetradec-2-enoyl-[acp] + H2O (R04568, EC 4.2.1.59). Catalysed by 3-hydroxyacyl-[acyl-carrier-protein] dehydratase: I6J39_30685, I6J39_30690.
24. trans-Tetradec-2-enoyl-[acp] => Tetradecanoyl-[acp]. Tetradecanoyl-[acp] + NADP+ <=> trans-Tetradec-2-enoyl-[acp] + NADPH + H+ (R04967, EC 1.3.1.104). Catalysed by enoyl-[acyl-carrier protein] reductase III: I6J39_30650.
25. Tetradecanoyl-[acp] + Malonyl-[acyl-carrier protein] => 3-Oxohexadecanoyl-[acp]. Tetradecanoyl-[acp] + Malonyl-[acyl-carrier protein] <=> 3-Oxohexadecanoyl-[acp] + CO2 + Acyl-carrier protein (R04968, EC 2.3.1.179). Catalysed by 3-oxoacyl-[acyl-carrier-protein] synthase II: I6J39_01575, fabF, I6J39_30055, I6J39_30615, I6J39_30625, I6J39_30640, I6J39_30645.
26. 3-Oxohexadecanoyl-[acp] => (3R)-3-Hydroxypalmitoyl-[acyl-carrier protein]. (3R)-3-Hydroxypalmitoyl-[acyl-carrier protein] + NADP+ <=> 3-Oxohexadecanoyl-[acp] + NADPH + H+ (R04543, EC 1.1.1.100). Catalysed by 3-oxoacyl-[acyl-carrier protein] reductase: fabG, I6J39_06345, I6J39_07170, I6J39_09865, I6J39_09870, I6J39_14050, I6J39_14320, I6J39_27115, I6J39_29435, I6J39_29715, I6J39_30035.
27. (3R)-3-Hydroxypalmitoyl-[acyl-carrier protein] => trans-Hexadec-2-enoyl-[acp]. (3R)-3-Hydroxypalmitoyl-[acyl-carrier protein] <=> trans-Hexadec-2-enoyl-[acp] + H2O (R04544, EC 4.2.1.59). Catalysed by 3-hydroxyacyl-[acyl-carrier-protein] dehydratase: I6J39_30685, I6J39_30690.
28. trans-Hexadec-2-enoyl-[acp] => Hexadecanoyl-[acp]. Hexadecanoyl-[acp] + NADP+ <=> trans-Hexadec-2-enoyl-[acp] + NADPH + H+ (R04970, EC 1.3.1.104). Catalysed by enoyl-[acyl-carrier protein] reductase III: I6J39_30650.

## beta-Oxidation (module M00087, complete in this genome)
1. Palmitoyl-CoA => trans-Hexadec-2-enoyl-CoA. Palmitoyl-CoA + FAD <=> trans-Hexadec-2-enoyl-CoA + FADH2 (R01279, EC 1.3.3.6, 1.3.8.7, 1.3.8.8). Catalysed by acyl-CoA oxidase: I6J39_01585, I6J39_02770; acyl-CoA dehydrogenase: I6J39_02575, I6J39_05590; long-chain-acyl-CoA dehydrogenase: I6J39_11170, I6J39_31230.
2. trans-Hexadec-2-enoyl-CoA <=> (S)-3-Hydroxyhexadecanoyl-CoA. (S)-3-Hydroxyhexadecanoyl-CoA <=> trans-Hexadec-2-enoyl-CoA + H2O (R04738, EC 4.2.1.17). Catalysed by enoyl-CoA hydratase: I6J39_25340, I6J39_29905; 3-hydroxyacyl-CoA dehydrogenase / enoyl-CoA hydratase / 3-hydroxybutyryl-CoA epimerase: I6J39_29575, I6J39_31240.
3. (S)-3-Hydroxyhexadecanoyl-CoA <=> 3-Oxopalmitoyl-CoA. (S)-3-Hydroxyhexadecanoyl-CoA + NAD+ <=> 3-Oxopalmitoyl-CoA + NADH + H+ (R04737, EC 1.1.1.35). Catalysed by 3-hydroxyacyl-CoA dehydrogenase / enoyl-CoA hydratase / 3-hydroxybutyryl-CoA epimerase: I6J39_29575, I6J39_31240.
4. 3-Oxopalmitoyl-CoA <=> Tetradecanoyl-CoA + Acetyl-CoA. Tetradecanoyl-CoA + Acetyl-CoA <=> CoA + 3-Oxopalmitoyl-CoA (R03991, EC 2.3.1.16). Catalysed by acetyl-CoA acyltransferase: I6J39_08610, I6J39_28395.
5. Tetradecanoyl-CoA => trans-Tetradec-2-enoyl-CoA. Tetradecanoyl-CoA + FAD <=> trans-Tetradec-2-enoyl-CoA + FADH2 (R03990, EC 1.3.3.6, 1.3.8.7, 1.3.8.8). Catalysed by acyl-CoA oxidase: I6J39_01585, I6J39_02770; acyl-CoA dehydrogenase: I6J39_02575, I6J39_05590; long-chain-acyl-CoA dehydrogenase: I6J39_11170, I6J39_31230.
6. trans-Tetradec-2-enoyl-CoA <=> (S)-3-Hydroxytetradecanoyl-CoA. (S)-3-Hydroxytetradecanoyl-CoA <=> trans-Tetradec-2-enoyl-CoA + H2O (R04740, EC 4.2.1.17). Catalysed by enoyl-CoA hydratase: I6J39_25340, I6J39_29905; 3-hydroxyacyl-CoA dehydrogenase / enoyl-CoA hydratase / 3-hydroxybutyryl-CoA epimerase: I6J39_29575, I6J39_31240.
7. (S)-3-Hydroxytetradecanoyl-CoA <=> 3-Oxotetradecanoyl-CoA. (S)-3-Hydroxytetradecanoyl-CoA + NAD+ <=> 3-Oxotetradecanoyl-CoA + NADH (R04739, EC 1.1.1.35). Catalysed by 3-hydroxyacyl-CoA dehydrogenase / enoyl-CoA hydratase / 3-hydroxybutyryl-CoA epimerase: I6J39_29575, I6J39_31240.
8. 3-Oxotetradecanoyl-CoA <=> Lauroyl-CoA + Acetyl-CoA. Lauroyl-CoA + Acetyl-CoA <=> CoA + 3-Oxotetradecanoyl-CoA (R03858, EC 2.3.1.16). Catalysed by acetyl-CoA acyltransferase: I6J39_08610, I6J39_28395.
9. Lauroyl-CoA => 2-trans-Dodecenoyl-CoA. Lauroyl-CoA + FAD <=> 2-trans-Dodecenoyl-CoA + FADH2 (R03857, EC 1.3.3.6, 1.3.8.7, 1.3.8.8). Catalysed by acyl-CoA oxidase: I6J39_01585, I6J39_02770; acyl-CoA dehydrogenase: I6J39_02575, I6J39_05590; long-chain-acyl-CoA dehydrogenase: I6J39_11170, I6J39_31230.
10. 2-trans-Dodecenoyl-CoA <=> (S)-3-Hydroxydodecanoyl-CoA. (S)-3-Hydroxydodecanoyl-CoA <=> 2-trans-Dodecenoyl-CoA + H2O (R04170, EC 4.2.1.17). Catalysed by enoyl-CoA hydratase: I6J39_25340, I6J39_29905; 3-hydroxyacyl-CoA dehydrogenase / enoyl-CoA hydratase / 3-hydroxybutyryl-CoA epimerase: I6J39_29575, I6J39_31240.
11. (S)-3-Hydroxydodecanoyl-CoA <=> 3-Oxododecanoyl-CoA. (S)-3-Hydroxydodecanoyl-CoA + NAD+ <=> 3-Oxododecanoyl-CoA + NADH + H+ (R04741, EC 1.1.1.35). Catalysed by 3-hydroxyacyl-CoA dehydrogenase / enoyl-CoA hydratase / 3-hydroxybutyryl-CoA epimerase: I6J39_29575, I6J39_31240.
12. 3-Oxododecanoyl-CoA <=> Decanoyl-CoA + Acetyl-CoA. Decanoyl-CoA + Acetyl-CoA <=> CoA + 3-Oxododecanoyl-CoA (R04742, EC 2.3.1.16). Catalysed by acetyl-CoA acyltransferase: I6J39_08610, I6J39_28395.
13. Decanoyl-CoA => trans-Dec-2-enoyl-CoA. Decanoyl-CoA + FAD <=> trans-Dec-2-enoyl-CoA + FADH2 (R04754, EC 1.3.3.6, 1.3.8.7, 1.3.8.8). Catalysed by acyl-CoA oxidase: I6J39_01585, I6J39_02770; acyl-CoA dehydrogenase: I6J39_02575, I6J39_05590; long-chain-acyl-CoA dehydrogenase: I6J39_11170, I6J39_31230.
14. trans-Dec-2-enoyl-CoA <=> (S)-Hydroxydecanoyl-CoA. (S)-Hydroxydecanoyl-CoA <=> trans-Dec-2-enoyl-CoA + H2O (R04744, EC 4.2.1.17). Catalysed by enoyl-CoA hydratase: I6J39_25340, I6J39_29905; 3-hydroxyacyl-CoA dehydrogenase / enoyl-CoA hydratase / 3-hydroxybutyryl-CoA epimerase: I6J39_29575, I6J39_31240.
15. (S)-Hydroxydecanoyl-CoA <=> 3-Oxodecanoyl-CoA. Reaction R04743.
16. 3-Oxodecanoyl-CoA <=> Octanoyl-CoA + Acetyl-CoA. Octanoyl-CoA + Acetyl-CoA <=> CoA + 3-Oxodecanoyl-CoA (R03778, EC 2.3.1.16). Catalysed by acetyl-CoA acyltransferase: I6J39_08610, I6J39_28395.
17. Octanoyl-CoA => trans-Oct-2-enoyl-CoA. Octanoyl-CoA + FAD <=> trans-Oct-2-enoyl-CoA + FADH2 (R03777, EC 1.3.3.6, 1.3.8.7, 1.3.8.8). Catalysed by acyl-CoA oxidase: I6J39_01585, I6J39_02770; acyl-CoA dehydrogenase: I6J39_02575, I6J39_05590; long-chain-acyl-CoA dehydrogenase: I6J39_11170, I6J39_31230.
18. trans-Oct-2-enoyl-CoA <=> (S)-3-Hydroxyoctanoyl-CoA. (S)-3-Hydroxyoctanoyl-CoA <=> trans-Oct-2-enoyl-CoA + H2O (R04746, EC 4.2.1.17). Catalysed by enoyl-CoA hydratase: I6J39_25340, I6J39_29905; 3-hydroxyacyl-CoA dehydrogenase / enoyl-CoA hydratase / 3-hydroxybutyryl-CoA epimerase: I6J39_29575, I6J39_31240.
19. (S)-3-Hydroxyoctanoyl-CoA <=> 3-Oxooctanoyl-CoA. (S)-3-Hydroxyoctanoyl-CoA + NAD+ <=> 3-Oxooctanoyl-CoA + NADH + H+ (R04745, EC 1.1.1.35). Catalysed by 3-hydroxyacyl-CoA dehydrogenase / enoyl-CoA hydratase / 3-hydroxybutyryl-CoA epimerase: I6J39_29575, I6J39_31240.
20. 3-Oxooctanoyl-CoA <=> Hexanoyl-CoA + Acetyl-CoA. Hexanoyl-CoA + Acetyl-CoA <=> CoA + 3-Oxooctanoyl-CoA (R04747, EC 2.3.1.16). Catalysed by acetyl-CoA acyltransferase: I6J39_08610, I6J39_28395.
21. Hexanoyl-CoA => trans-Hex-2-enoyl-CoA. Hexanoyl-CoA + FAD <=> trans-Hex-2-enoyl-CoA + FADH2 (R04751, EC 1.3.3.6, 1.3.8.7, 1.3.8.8). Catalysed by acyl-CoA oxidase: I6J39_01585, I6J39_02770; acyl-CoA dehydrogenase: I6J39_02575, I6J39_05590; long-chain-acyl-CoA dehydrogenase: I6J39_11170, I6J39_31230.
22. trans-Hex-2-enoyl-CoA <=> (S)-Hydroxyhexanoyl-CoA. (S)-Hydroxyhexanoyl-CoA <=> trans-Hex-2-enoyl-CoA + H2O (R04749, EC 4.2.1.17). Catalysed by enoyl-CoA hydratase: I6J39_25340, I6J39_29905; 3-hydroxyacyl-CoA dehydrogenase / enoyl-CoA hydratase / 3-hydroxybutyryl-CoA epimerase: I6J39_29575, I6J39_31240.
23. (S)-Hydroxyhexanoyl-CoA <=> 3-Oxohexanoyl-CoA. (S)-Hydroxyhexanoyl-CoA + NAD+ <=> 3-Oxohexanoyl-CoA + NADH + H+ (R04748, EC 1.1.1.35). Catalysed by 3-hydroxyacyl-CoA dehydrogenase / enoyl-CoA hydratase / 3-hydroxybutyryl-CoA epimerase: I6J39_29575, I6J39_31240.
24. 3-Oxohexanoyl-CoA <=> Butanoyl-CoA + Acetyl-CoA. Acetyl-CoA + Butanoyl-CoA <=> CoA + 3-Oxohexanoyl-CoA (R01177, EC 2.3.1.16, 2.3.1.9). Catalysed by acetyl-CoA C-acetyltransferase: I6J39_00740, I6J39_07160, I6J39_08765, I6J39_12840, I6J39_14045, I6J39_25040, I6J39_29000, I6J39_29580, I6J39_31235; acetyl-CoA acyltransferase: I6J39_08610, I6J39_28395.
25. Butanoyl-CoA <=> Crotonoyl-CoA. Butanoyl-CoA + FAD <=> FADH2 + Crotonoyl-CoA (R01175, EC 1.3.3.6, 1.3.8.7). Catalysed by acyl-CoA oxidase: I6J39_01585, I6J39_02770; acyl-CoA dehydrogenase: I6J39_02575, I6J39_05590.
26. Crotonoyl-CoA <=> (S)-3-Hydroxybutanoyl-CoA. (S)-3-Hydroxybutanoyl-CoA <=> Crotonoyl-CoA + H2O (R03026, EC 4.2.1.17). Catalysed by enoyl-CoA hydratase: I6J39_25340, I6J39_29905; 3-hydroxyacyl-CoA dehydrogenase / enoyl-CoA hydratase / 3-hydroxybutyryl-CoA epimerase: I6J39_29575, I6J39_31240.
27. (S)-3-Hydroxybutanoyl-CoA <=> Acetoacetyl-CoA. (S)-3-Hydroxybutanoyl-CoA + NAD+ <=> Acetoacetyl-CoA + NADH + H+ (R01975, EC 1.1.1.35). Catalysed by 3-hydroxyacyl-CoA dehydrogenase / enoyl-CoA hydratase / 3-hydroxybutyryl-CoA epimerase: I6J39_29575, I6J39_31240.
28. Acetoacetyl-CoA <=> Acetyl-CoA. 2 Acetyl-CoA <=> CoA + Acetoacetyl-CoA (R00238, EC 2.3.1.16, 2.3.1.9). Catalysed by acetyl-CoA C-acetyltransferase: I6J39_00740, I6J39_07160, I6J39_08765, I6J39_12840, I6J39_14045, I6J39_25040, I6J39_29000, I6J39_29580, I6J39_31235; acetyl-CoA acyltransferase: I6J39_08610, I6J39_28395.

## Fatty acid biosynthesis, initiation (module M00082, partly present)
1. Acetyl-CoA => Malonyl-CoA. ATP + Acetyl-CoA + HCO3- <=> ADP + Orthophosphate + Malonyl-CoA (R00742, EC 6.4.1.2). Catalysed by acetyl-CoA/propionyl-CoA/long-chain acyl-CoA carboxylase, biotin carboxylase, biotin carboxyl carrier protein: I6J39_22625.
2. Malonyl-CoA => Malonyl-[acyl-carrier protein]. Malonyl-CoA + Acyl-carrier protein <=> CoA + Malonyl-[acyl-carrier protein] (R01626, EC 2.3.1.39). Catalysed by [acyl-carrier-protein] S-malonyltransferase: I6J39_09310, I6J39_30595.
3. From the substrate of step 1: Acetyl-CoA => Acetyl-[acyl-carrier protein]. Reaction R01624.
4. Acetyl-[acyl-carrier protein] + Malonyl-[acyl-carrier protein] => Acetoacetyl-[acp]. Reaction R04355 (I6J39_01575, fabF, I6J39_30055, I6J39_30615, I6J39_30625, I6J39_30640, I6J39_30645), as in step 1 of module M00083.
  Alternative to steps 3-4: Acetyl-CoA + Malonyl-[acyl-carrier protein] => Acetoacetyl-[acp]. Acetyl-CoA + Malonyl-[acyl-carrier protein] <=> Acetoacetyl-[acp] + CoA + CO2 (R10707, EC 2.3.1.180). Catalysed by 3-oxoacyl-[acyl-carrier-protein] synthase III: I6J39_01595, I6J39_09315, I6J39_30040, I6J39_30045, I6J39_30450.

## Further reactions
  (6Z,9Z,12Z,15Z,18Z,21Z)-Tetracosahexaenoyl-CoA => (2E,6Z,9Z,12Z,15Z,18Z,21Z)-Tetracosaheptaenoyl-CoA. (6Z,9Z,12Z,15Z,18Z,21Z)-Tetracosahexaenoyl-CoA + Oxygen <=> (2E,6Z,9Z,12Z,15Z,18Z,21Z)-Tetracosaheptaenoyl-CoA + Hydrogen peroxide (R07934, EC 1.3.3.6). Catalysed by acyl-CoA oxidase: I6J39_01585, I6J39_02770.
  (6Z,9Z,12Z,15Z,18Z)-Tetracosapentaenoyl-CoA => (2E,6Z,9Z,12Z,15Z,18Z)-Tetracosahexaenoyl-CoA. (6Z,9Z,12Z,15Z,18Z)-Tetracosapentaenoyl-CoA + Oxygen <=> (2E,6Z,9Z,12Z,15Z,18Z)-Tetracosahexaenoyl-CoA + Hydrogen peroxide (R07950, EC 1.3.3.6). Catalysed by acyl-CoA oxidase: I6J39_01585, I6J39_02770.
  Hexadecanoic acid => Palmitoyl-CoA. ATP + Hexadecanoic acid + CoA <=> AMP + Palmitoyl-CoA + Diphosphate (R01280, EC 6.2.1.3). Catalysed by long-chain-fatty-acid---CoA ligase: I6J39_00820, I6J39_05605, I6J39_07765, I6J39_10060, I6J39_14040, I6J39_29710, I6J39_30435.
  Hexadecanoyl-[acp] => 3-Oxostearoyl-[acp]. Hexadecanoyl-[acp] + Malonyl-[acyl-carrier protein] <=> 3-Oxostearoyl-[acp] + Acyl-carrier protein + CO2 (R07762, EC 2.3.1.179). Catalysed by 3-oxoacyl-[acyl-carrier-protein] synthase II: I6J39_01575, fabF, I6J39_30055, I6J39_30615, I6J39_30625, I6J39_30640, I6J39_30645.
  3-Oxostearoyl-[acp] => (3R)-3-Hydroxyoctadecanoyl-[acyl-carrier protein]. 3-Oxostearoyl-[acp] + NADPH + H+ <=> (3R)-3-Hydroxyoctadecanoyl-[acyl-carrier protein] + NADP+ (R07763, EC 1.1.1.100). Catalysed by 3-oxoacyl-[acyl-carrier protein] reductase: fabG, I6J39_06345, I6J39_07170, I6J39_09865, I6J39_09870, I6J39_14050, I6J39_14320, I6J39_27115, I6J39_29435, I6J39_29715, I6J39_30035.
  (3R)-3-Hydroxyoctadecanoyl-[acyl-carrier protein] => (2E)-Octadecenoyl-[acp]. (3R)-3-Hydroxyoctadecanoyl-[acyl-carrier protein] <=> (2E)-Octadecenoyl-[acp] + H2O (R07764, EC 2.3.1.-, 4.2.1.-). Catalysed by 3-hydroxyacyl-[acyl-carrier-protein] dehydratase: I6J39_30685, I6J39_30690.
  Links Octadecanoyl-[acyl-carrier protein] and Oleoyl-[acyl-carrier protein]. Octadecanoyl-[acyl-carrier protein] + 2 Reduced ferredoxin + Oxygen + 2 H+ <=> Oleoyl-[acyl-carrier protein] + 2 Oxidized ferredoxin + 2 H2O (R03370, EC 1.14.19.2). Catalysed by acyl-[acyl-carrier protein] desaturase: I6J39_31165.
  Links Stearoyl-CoA and Oleoyl-CoA. Stearoyl-CoA + 2 Ferrocytochrome b5 + Oxygen + 2 H+ <=> Oleoyl-CoA + 2 Ferricytochrome b5 + 2 H2O (R02222, EC 1.14.19.1). Catalysed by stearoyl-CoA desaturase (Delta-9 desaturase): I6J39_13205.

## Modules complete in this genome
  beta-Oxidation, acyl-CoA synthesis (M00086)
  Fatty acid biosynthesis, elongation (M00083)
  beta-Oxidation (M00087)
